AGORA2 Salmonella enterica subsp enterica serovar Enteritidis str 607308 9: Fatty acid oxidation
Organism: Salmonella enterica subsp enterica serovar Enteritidis str 607308 9
10 reactions and 7 genes.

1. acetyl-CoA C-acyltransferase (butanoyl-CoA) (r), EC 2.3.1.16
   Acetyl-CoA + Butanoyl-CoA <-> 3-Oxohexanoyl-CoA + CoA  (cytosol)
   Genes: (SEEE3089_RS24635 or SEEE3089_RS27755) or (SEEE3089_RS27755 or SEEE3089_RS24635 or SEEE3089_RS35500)

2. acetyl-CoA C-acyltransferase (hexanoyl-CoA) (r), EC 2.3.1.16
   Acetyl-CoA + Hexanoyl-CoA (n-C6:0CoA) <-> 3-Oxooctanoyl-CoA + CoA  (cytosol)
   Genes: SEEE3089_RS24635 or SEEE3089_RS27755

3. acetyl-CoA C-acyltransferase (octanoyl-CoA) (r), EC 2.3.1.16
   Acetyl-CoA + Octanoyl-CoA (n-C8:0CoA) <-> 3-Oxodecanoyl-CoA + CoA  (cytosol)
   Genes: SEEE3089_RS27755 or SEEE3089_RS24635

4. acetyl-CoA C-acyltransferase (decanoyl-CoA) (r), EC 2.3.1.16
   Acetyl-CoA + Decanoyl-CoA (n-C10:0CoA) <-> 3-Oxododecanoyl-CoA + CoA  (cytosol)
   Genes: SEEE3089_RS27755 or SEEE3089_RS24635

5. acetyl-CoA C-acyltransferase (dodecanoyl-CoA) (r), EC 2.3.1.16
   Acetyl-CoA + Dodecanoyl-CoA (n-C12:0CoA) <-> 3-Oxotetradecanoyl-CoA + CoA  (cytosol)
   Genes: SEEE3089_RS27755 or SEEE3089_RS24635

6. acetyl-CoA C-acyltransferase (tetradecanoyl-CoA) (r), EC 2.3.1.16
   Acetyl-CoA + Tetradecanoyl-CoA (n-C14:0CoA) <-> 3-oxopalmitoyl-CoA(4-) + CoA  (cytosol)
   Genes: SEEE3089_RS24635 or SEEE3089_RS27755

7. Acetyl Coenzyme A Acp Transacylase, EC 2.3.1.38
   acyl carrier protein + Acetyl-CoA <-> Acetyl-ACP + CoA  (cytosol)
   Genes: SEEE3089_RS34205 and SEEE3089_RS34185

8. Butyrobetainyl-CoA conversion to crotonobetainyl-CoA
   gamma-butyrobetainyl-CoA + NAD+ <-> crotonobetainyl-CoA + H+ + NADH  (cytosol)

9. crotonobetainyl-CoA: carnitine CoA transferase, EC 2.8.3.21
   L-Carnitine + crotonobetainyl-CoA <-> L-Carnitinyl-CoA + crotonobetaine  (cytosol)
   Genes: SEEE3089_RS25850

10. Malonyl Coenzyme A-Acp Transacylase, EC 2.3.1.85
   acyl carrier protein + Malonyl-CoA <-> CoA + Malonyl-[acyl-carrier protein]  (cytosol)
   Genes: SEEE3089_RS34200

Genes: SEEE3089_RS24635, SEEE3089_RS27755, SEEE3089_RS35500, SEEE3089_RS34205, SEEE3089_RS34185, SEEE3089_RS25850, SEEE3089_RS34200